# Riboflavin metabolism - Chlamydia trachomatis F/SW4
KEGG pathway cfs00740
Organism: Chlamydia trachomatis F/SW4 (Prokaryotes > Bacteria > Chlamydiota > Chlamydia)
The steps and any description are KEGG's general ones. This genome's genes are matched to them by orthology.
Class: Metabolism > Metabolism of cofactors and vitamins

Riboflavin biosynthesis, plants and bacteria, GTP => riboflavin/FMN/FAD (module M00125, partly present):
1. GTP => 2,5-Diamino-6-(5-phospho-D-ribosylamino)pyrimidin-4(3H)-one. GTP + 4 H2O <=> Formate + 2,5-Diamino-6-(5-phospho-D-ribosylamino)pyrimidin-4(3H)-one + 2 Orthophosphate (R00425, EC 3.5.4.25). Catalysed by 3,4-dihydroxy 2-butanone 4-phosphate synthase / GTP cyclohydrolase II: ribA (FSW4_7431).
2. 2,5-Diamino-6-(5-phospho-D-ribosylamino)pyrimidin-4(3H)-one => 5-Amino-6-(5'-phosphoribosylamino)uracil. 2,5-Diamino-6-(5-phospho-D-ribosylamino)pyrimidin-4(3H)-one + H2O <=> 5-Amino-6-(5'-phosphoribosylamino)uracil + Ammonia (R03459, EC 3.5.4.26). Catalysed by diaminohydroxyphosphoribosylaminopyrimidine deaminase / 5-amino-6-(5-phosphoribosylamino)uracil reductase: ribD (FSW4_7421).
3. 5-Amino-6-(5'-phosphoribosylamino)uracil => 5-Amino-6-(5'-phospho-D-ribitylamino)uracil. 5-Amino-6-(5'-phospho-D-ribitylamino)uracil + NADP+ <=> 5-Amino-6-(5'-phosphoribosylamino)uracil + NADPH + H+ (R03458, EC 1.1.1.193). Catalysed by diaminohydroxyphosphoribosylaminopyrimidine deaminase / 5-amino-6-(5-phosphoribosylamino)uracil reductase: ribD.
4. 5-Amino-6-(5'-phospho-D-ribitylamino)uracil => 5-Amino-6-(1-D-ribitylamino)uracil. Reaction R07280. No gene is listed for this step.
5. New starting compound: D-Ribulose 5-phosphate => L-3,4-Dihydroxybutan-2-one 4-phosphate. D-Ribulose 5-phosphate <=> L-3,4-Dihydroxybutan-2-one 4-phosphate + Formate (R07281, EC 4.1.99.12). Catalysed by 3,4-dihydroxy 2-butanone 4-phosphate synthase / GTP cyclohydrolase II: ribA.
6. 5-Amino-6-(1-D-ribitylamino)uracil + L-3,4-Dihydroxybutan-2-one 4-phosphate => 6,7-Dimethyl-8-(D-ribityl)lumazine. 5-Amino-6-(1-D-ribitylamino)uracil + L-3,4-Dihydroxybutan-2-one 4-phosphate <=> 6,7-Dimethyl-8-(D-ribityl)lumazine + 2 H2O + Orthophosphate (R04457, EC 2.5.1.78). Catalysed by 6,7-dimethyl-8-ribityllumazine synthase: ribH (FSW4_7441).
7. 6,7-Dimethyl-8-(D-ribityl)lumazine => Riboflavin. 2 6,7-Dimethyl-8-(D-ribityl)lumazine <=> Riboflavin + 5-Amino-6-(1-D-ribitylamino)uracil (R00066, EC 2.5.1.9). Catalysed by riboflavin synthase: ribC (FSW4_4111).
8. Riboflavin => FMN. ATP + Riboflavin <=> ADP + FMN (R00549, EC 2.7.1.26). Catalysed by riboflavin kinase / FMN adenylyltransferase: ribF (FSW4_0941).
9. FMN => FAD. ATP + FMN <=> Diphosphate + FAD (R00161, EC 2.7.7.2). Catalysed by riboflavin kinase / FMN adenylyltransferase: ribF.

Further reactions:
Dimethylallyl phosphate + Reduced FMN => Prenylated FMNH2. Dimethylallyl phosphate + Reduced FMN <=> Prenylated FMNH2 + Orthophosphate (R11225, EC 2.5.1.129). Catalysed by flavin prenyltransferase: FSW4_2211.
